Cardiolipin Biosynthesis CL(10:0/17:0/20:0/23:0) (SMP0178450)

Organism: Homo sapiens
Category: Metabolite Pathway / Metabolic

Summary
Cardiolipin (CL) is an important component of the inner mitochondrial membrane where it constitutes about 20% of the total lipid composition. It is essential for the optimal function of numerous enzymes that are involved in mitochondrial energy metabolism (Wikipedia). Cardiolipin biosynthesis occurs mainly in the mitochondria, but there also exists an alternative synthesis route for CDP-diacylglycerol that takes place in the endoplasmic reticulum. This second route may supplement this pathway. All membrane-localized enzymes are coloured dark green in the image. First, dihydroxyacetone phosphate (or glycerone phosphate) from glycolysis is used by the cytosolic enzyme glycerol-3-phosphate dehydrogenase [NAD(+)] to synthesize sn-glycerol 3-phosphate. Second, the mitochondrial outer membrane enzyme glycerol-3-phosphate acyltransferase esterifies an acyl-group to the sn-1 position of sn-glycerol 3-phosphate to form 1-acyl-sn-glycerol 3-phosphate (lysophosphatidic acid or LPA). Third, the enzyme 1-acyl-sn-glycerol-3-phosphate acyltransferase converts LPA into phosphatidic acid (PA or 1,2-diacyl-sn-glycerol 3-phosphate) by esterifying an acyl-group to the sn-2 position of the glycerol backbone. PA is then transferred to the inner mitochondrial membrane to continue cardiolipin synthesis. Fourth, magnesium-dependent phosphatidate cytidylyltransferase catalyzes the conversion of PA into CDP-diacylglycerol. Fifth, CDP-diacylglycerol--glycerol-3-phosphate 3-phosphatidyltransferase synthesizes phosphatidylglycerophosphate (PGP). Sixth, phosphatidylglycerophosphatase and protein-tyrosine phosphatase dephosphorylates PGP to form phosphatidylglycerol (PG). Last, cardiolipin synthase catalyzes the synthesis of cardiolipin by transferring a phosphatidyl group from a second CDP-diacylglycerol to PG. It requires a divalent metal cation cofactor.

References
PMID 16678169, PMID 21173190, PMID 22409430, PMID 18238778, PMID 16460752, PMID 24549054, PMID 7772607, PMID 14702039, PMID 17974005